A KEGG organism pathway
Organism: Amycolatopsis rhabdoformis (Prokaryotes > Bacteria > Actinomycetota > Amycolatopsis)
Derived from the reference map by orthology, which does not show that the pathway is active here.
Only part of this genome's gene assignments is listed here. (part 2 of 2)

## Further reactions
* 2,3-Dihydroxytoluene <=> 2-Hydroxy-6-keto-2,4-heptadienoate. 2,3-Dihydroxytoluene + Oxygen <=> 2-Hydroxy-6-keto-2,4-heptadienoate (R04089, EC 1.13.11.2). Catalysed by catechol 2,3-dioxygenase: VSH64_25890.
* (2R,3S)-2,3-Dimethylmalate <=> Pyruvate. (2R,3S)-2,3-Dimethylmalate <=> Propanoate + Pyruvate (R01355, EC 4.1.3.32). Catalysed by 2,3-dimethylmalate lyase: VSH64_05085.
* Formaldehyde <=> Formate. Formaldehyde + NAD+ + H2O <=> Formate + NADH + H+ (R00604, EC 1.2.1.46). Catalysed by glutathione-independent formaldehyde dehydrogenase: fdhA (VSH64_16940).
* Toluene <=> 3-Cresol. Toluene + Oxygen + NADPH + H+ <=> 3-Cresol + NADP+ + H2O (R03562, EC 1.14.13.-). Catalysed by toluene monooxygenase system ferredoxin subunit: VSH64_15620.
* Toluene <=> 4-Cresol. Toluene + NADH + H+ + Oxygen <=> 4-Cresol + NAD+ + H2O (R05666, EC 1.14.13.236). Catalysed by toluene monooxygenase system ferredoxin subunit: VSH64_15620.
* 2-Keto-D-gluconic acid <=> 6-Phospho-2-dehydro-D-gluconate. ATP + 2-Keto-D-gluconic acid <=> ADP + 6-Phospho-2-dehydro-D-gluconate (R02658, EC 2.7.1.13). Catalysed by dehydrogluconokinase: VSH64_35295.
* Ectoine <=> 5-Hydroxyectoine. Ectoine + 2-Oxoglutarate + Oxygen <=> 5-Hydroxyectoine + Succinate + CO2 (R08050, EC 1.14.11.55). Catalysed by ectoine hydroxylase: thpD (VSH64_32865).
* 3-Hydroxypimeloyl-CoA <=> 3-Oxopimeloyl-CoA. 3-Hydroxypimeloyl-CoA + NAD+ <=> 3-Oxopimeloyl-CoA + NADH + H+ (R05305, EC 1.1.1.35). Catalysed by 3-hydroxyacyl-CoA dehydrogenase / enoyl-CoA hydratase / 3-hydroxybutyryl-CoA epimerase: VSH64_28870.
* 3-Oxopimeloyl-CoA <=> Glutaryl-CoA. 3-Oxopimeloyl-CoA + CoA <=> Glutaryl-CoA + Acetyl-CoA (R05586, EC 2.3.1.16). Catalysed by acetyl-CoA acyltransferase: VSH64_02505.
* Xanthine <=> Urate. Xanthine + NAD+ + H2O <=> Urate + NADH + H+ (R02103, EC 1.17.1.4). Catalysed by xanthine dehydrogenase YagT iron-sulfur-binding subunit: VSH64_44950.
* Urate <=> 5-Hydroxyisourate. Urate + Oxygen + H2O <=> 5-Hydroxyisourate + Hydrogen peroxide (R02106, EC 1.7.3.3). Catalysed by urate oxidase: pucL (VSH64_27330), pucL (VSH64_47560).
* 5-Hydroxyisourate <=> 5-Hydroxy-2-oxo-4-ureido-2,5-dihydro-1H-imidazole-5-carboxylate. 5-Hydroxyisourate + H2O <=> 5-Hydroxy-2-oxo-4-ureido-2,5-dihydro-1H-imidazole-5-carboxylate (R06601, EC 3.5.2.17). Catalysed by 5-hydroxyisourate hydrolase: uraH (VSH64_47565).
* 5-Hydroxy-2-oxo-4-ureido-2,5-dihydro-1H-imidazole-5-carboxylate <=> (S)-Allantoin. 5-Hydroxy-2-oxo-4-ureido-2,5-dihydro-1H-imidazole-5-carboxylate <=> (S)-Allantoin + CO2 (R06604, EC 4.1.1.97). Catalysed by 2-oxo-4-hydroxy-4-carboxy-5-ureidoimidazoline decarboxylase: uraD (VSH64_47570).
* (S)-Allantoin <=> Allantoate. (S)-Allantoin + H2O <=> Allantoate (R02425, EC 3.5.2.5). Catalysed by allantoinase: allB (VSH64_47580).
* Allantoate <=> (S)-Ureidoglycolate + Urea. Allantoate + H2O <=> (S)-Ureidoglycolate + Urea (R02422, EC 3.5.3.4). Catalysed by allantoicase: alc (VSH64_47585).
* Urea <=> HCO3- + Ammonia. Urea + 2 H2O <=> HCO3- + 2 Ammonia (R13420, EC 3.5.1.5). Catalysed by urease subunit beta: VSH64_32210.
* Ammonia <=> L-Glutamine. ATP + L-Glutamate + Ammonia <=> ADP + Orthophosphate + L-Glutamine (R00253, EC 6.3.1.2). Catalysed by glutamine synthetase: VSH64_02255.
* (S)-Allantoin <=> (R)(-)-Allantoin (R03925, EC 5.1.99.3). Catalysed by allantoin racemase: VSH64_17580.
* 1,3,7-Trimethyluric acid <=> 3,6,8-Trimethylallantoin. 1,3,7-Trimethyluric acid + Oxygen + 2 H2O <=> 3,6,8-Trimethylallantoin + CO2 + Hydrogen peroxide (R07981, EC 1.7.3.3). Catalysed by urate oxidase: pucL.
* Acrylamide <=> Acrylonitrile. Acrylamide <=> Acrylonitrile + H2O (R05379, EC 4.2.1.84). Catalysed by nitrile hydratase subunit alpha: nthA (VSH64_26155); nitrile hydratase subunit beta: nthB (VSH64_26160).
* O-Succinyl-L-homoserine + Hydrogen sulfide <=> L-Homocysteine + Succinate (R01288, EC 2.5.1.48). Catalysed by cystathionine gamma-synthase: VSH64_37430.
* 3-Oxoadipate <=> 2-Maleylacetate. 3-Oxoadipate + NAD+ <=> 2-Maleylacetate + NADH + H+ (R02988, EC 1.3.1.32). Catalysed by maleylacetate reductase: VSH64_45320, VSH64_45325, VSH64_45500.
* 3-Oxoadipate <=> 2-Maleylacetate. 3-Oxoadipate + NADP+ <=> 2-Maleylacetate + NADPH + H+ (R02989, EC 1.3.1.32). Catalysed by maleylacetate reductase: VSH64_45320, VSH64_45325, VSH64_45500.
* Parapyruvate <=> Pyruvate. Parapyruvate <=> 2 Pyruvate (R00008, EC 4.1.3.17). Catalysed by 4-hydroxy-4-methyl-2-oxoglutarate aldolase: VSH64_08930, VSH64_16805.
* 4-Carboxy-4-hydroxy-2-oxoadipate <=> Pyruvate + Oxaloacetate. 4-Carboxy-4-hydroxy-2-oxoadipate <=> Oxaloacetate + Pyruvate (R00350, EC 4.1.3.17). Catalysed by 4-hydroxy-4-methyl-2-oxoglutarate aldolase: VSH64_08930, VSH64_16805.
* O-Phospho-L-serine <=> L-Serine. O-Phospho-L-serine + H2O <=> L-Serine + Orthophosphate (R00582, EC 3.1.3.3). Catalysed by phosphoserine phosphatase: serB (VSH64_28025).
* Ethanol <=> Acetaldehyde. Ethanol + NADP+ <=> Acetaldehyde + NADPH + H+ (R00746, EC 1.1.1.2). Catalysed by alcohol dehydrogenase (NADP+): VSH64_39840.
* Ethanol <=> Acetaldehyde. Ethanol + NAD+ <=> Acetaldehyde + NADH + H+ (R00754, EC 1.1.1.1). Catalysed by alcohol dehydrogenase: VSH64_30900.
* D-Fructose 1-phosphate <=> Glycerone phosphate. D-Fructose 1-phosphate <=> Glycerone phosphate + D-Glyceraldehyde (R02568, EC 4.1.2.13). Catalysed by fructose-bisphosphate aldolase, class II: VSH64_03485.
* Butanal <=> Butanoyl-CoA. Butanal + CoA + NAD+ <=> Butanoyl-CoA + NADH + H+ (R01172, EC 1.2.1.10). Catalysed by acetaldehyde dehydrogenase: VSH64_22205, VSH64_31445.
* myo-Inositol <=> 2,4,6/3,5-Pentahydroxycyclohexanone. myo-Inositol + NAD+ <=> 2,4,6/3,5-Pentahydroxycyclohexanone + NADH + H+ (R01183, EC 1.1.1.18). Catalysed by myo-inositol 2-dehydrogenase / D-chiro-inositol 1-dehydrogenase: VSH64_47370.
* 2,4,6/3,5-Pentahydroxycyclohexanone <=> 3D-3,5/4-Trihydroxycyclohexane-1,2-dione. 2,4,6/3,5-Pentahydroxycyclohexanone <=> 3D-3,5/4-Trihydroxycyclohexane-1,2-dione + H2O (R02782, EC 4.2.1.44). Catalysed by inosose dehydratase: VSH64_47355.
* 2-Deoxy-5-keto-D-gluconic acid <=> 2-Deoxy-5-keto-D-gluconic acid 6-phosphate. 2-Deoxy-5-keto-D-gluconic acid + ATP <=> 2-Deoxy-5-keto-D-gluconic acid 6-phosphate + ADP (R05661, EC 2.7.1.92). Catalysed by 5-dehydro-2-deoxygluconokinase: iolC (VSH64_47335).
* 4-Methoxybenzoate <=> 4-Hydroxybenzoate. 4-Methoxybenzoate + Reduced acceptor + Oxygen <=> 4-Hydroxybenzoate + Formaldehyde + Acceptor + H2O (R01306, EC 1.14.99.15). Catalysed by 4-methoxybenzoate monooxygenase (O-demethylating): VSH64_39570.
* Benzoyl phosphate <=> Benzoate. Benzoyl phosphate + H2O <=> Benzoate + Orthophosphate (R01421, EC 3.6.1.7). Catalysed by acylphosphatase: VSH64_47435.
* Cholesterol <=> Cholest-4-en-3-one. Cholesterol + Oxygen <=> Cholest-4-en-3-one + Hydrogen peroxide (R01459, EC 1.1.3.6). Catalysed by cholesterol oxidase: VSH64_29150, VSH64_45960.
* Delta4-Dafachronic acid <=> (25S)-3-Oxocholest-4-en-26-oyl-CoA. ATP + Delta4-Dafachronic acid + CoA <=> AMP + Diphosphate + (25S)-3-Oxocholest-4-en-26-oyl-CoA (R10770, EC 6.2.1.42). Catalysed by 3-oxocholest-4-en-26-oate---CoA ligase: VSH64_02090.
* (25R)-3-Oxocholest-4-en-26-oate <=> (25R)-3-Oxocholest-4-en-26-oyl-CoA. (25R)-3-Oxocholest-4-en-26-oate + ATP + CoA <=> (25R)-3-Oxocholest-4-en-26-oyl-CoA + AMP + Diphosphate (R13461, EC 6.2.1.42). Catalysed by 3-oxocholest-4-en-26-oate---CoA ligase: VSH64_02090.
* L-Homoserine <=> O-Phospho-L-homoserine. ATP + L-Homoserine <=> ADP + O-Phospho-L-homoserine (R01771, EC 2.7.1.39). Catalysed by homoserine kinase: thrB (VSH64_28315).
* O-Phospho-L-homoserine <=> L-Threonine. O-Phospho-L-homoserine + H2O <=> L-Threonine + Orthophosphate (R01466, EC 4.2.3.1). Catalysed by threonine synthase: VSH64_12305, thrC (VSH64_28320).
* Links 3-Hydroxy-5,9,17-trioxo-4,5:9,10-disecoandrosta-1(10),2-dien-4-oate and 3-[(3aS,4S,7aS)-7a-Methyl-1,5-dioxo-octahydro-1H-inden-4-yl]propanoate. 3-Hydroxy-5,9,17-trioxo-4,5:9,10-disecoandrosta-1(10),2-dien-4-oate + H2O <=> 3-[(3aS,4S,7aS)-7a-Methyl-1,5-dioxo-octahydro-1H-inden-4-yl]propanoate + (2Z,4Z)-2-Hydroxyhexa-2,4-dienoate (R09883, EC 3.7.1.17). Catalysed by 4,5:9,10-diseco-3-hydroxy-5,9,17-trioxoandrosta-1(10),2-diene-4-oate hydrolase: VSH64_01785.
* 3-[(3aS,4S,7aS)-7a-Methyl-1,5-dioxo-octahydro-1H-inden-4-yl]propanoate <=> 3-[(3aS,4S,7aS)-7a-Methyl-1,5-dioxo-octahydro-1H-inden-4-yl]propanoyl-CoA. ATP + 3-[(3aS,4S,7aS)-7a-Methyl-1,5-dioxo-octahydro-1H-inden-4-yl]propanoate + CoA <=> AMP + Diphosphate + 3-[(3aS,4S,7aS)-7a-Methyl-1,5-dioxo-octahydro-1H-inden-4-yl]propanoyl-CoA (R10769, EC 6.2.1.41). Catalysed by HIP---CoA ligase: VSH64_01855.
* L-Rhamnose <=> L-Rhamnulose (R02437, EC 5.3.1.14). Catalysed by L-rhamnose isomerase / sugar isomerase: rhaI (VSH64_11055).
* L-Rhamnulose <=> L-Rhamnulose 1-phosphate. ATP + L-Rhamnulose <=> ADP + L-Rhamnulose 1-phosphate (R03014, EC 2.7.1.5). Catalysed by rhamnulokinase: VSH64_11070.
* N-Succinyl-LL-2,6-diaminoheptanedioate <=> LL-2,6-Diaminoheptanedioate. N-Succinyl-LL-2,6-diaminoheptanedioate + H2O <=> Succinate + LL-2,6-Diaminoheptanedioate (R02734, EC 3.5.1.18). Catalysed by succinyl-diaminopimelate desuccinylase: dapE (VSH64_42745).
* LL-2,6-Diaminoheptanedioate <=> meso-2,6-Diaminoheptanedioate (R02735, EC 5.1.1.7). Catalysed by diaminopimelate epimerase: dapF (VSH64_01060).
* Vanillate <=> 3,4-Dihydroxybenzoate. Vanillate + Tetrahydrofolate <=> 3,4-Dihydroxybenzoate + 5-Methyltetrahydrofolate (R10136, EC 2.1.1.341). Catalysed by vanillate/3-O-methylgallate O-demethylase: VSH64_22985, VSH64_45245.
* L-Fuculose 1-phosphate <=> (S)-Lactaldehyde + Glycerone phosphate. L-Fuculose 1-phosphate <=> Glycerone phosphate + (S)-Lactaldehyde (R02262, EC 4.1.2.17). Catalysed by L-fuculose-phosphate aldolase: VSH64_33295.
* 2-Carboxy-2,5-dihydro-5-oxofuran-2-acetate <=> 2-Oxo-2,3-dihydrofuran-5-acetate. 2-Carboxy-2,5-dihydro-5-oxofuran-2-acetate <=> 2-Oxo-2,3-dihydrofuran-5-acetate + CO2 (R03470, EC 4.1.1.44). Catalysed by 4-carboxymuconolactone decarboxylase: VSH64_07460, VSH64_44200; 3-oxoadipate enol-lactonase / 4-carboxymuconolactone decarboxylase: pcaD.
* D-Allose 6-phosphate <=> D-Allulose 6-phosphate (R09030, EC 5.3.1.6). Catalysed by ribose 5-phosphate isomerase B: VSH64_21080.
* 7-Methyl-3-oxo-6-octenoyl-CoA <=> 5-Methylhex-4-enoyl-CoA + Acetyl-CoA. 7-Methyl-3-oxo-6-octenoyl-CoA + CoA <=> 5-Methylhex-4-enoyl-CoA + Acetyl-CoA (R08091, EC 2.3.1.16). Catalysed by acetyl-CoA acyltransferase: VSH64_02505.
* (2E)-5-Methylhexa-2,4-dienoyl-CoA <=> 3-Hydroxy-5-methylhex-4-enoyl-CoA. (2E)-5-Methylhexa-2,4-dienoyl-CoA + H2O <=> 3-Hydroxy-5-methylhex-4-enoyl-CoA (R08093, EC 4.2.1.17). Catalysed by enoyl-CoA hydratase: VSH64_06600, VSH64_27500, VSH64_46215; 3-hydroxyacyl-CoA dehydrogenase / enoyl-CoA hydratase / 3-hydroxybutyryl-CoA epimerase: VSH64_28870.
* 3-Hydroxy-5-methylhex-4-enoyl-CoA <=> 5-Methyl-3-oxo-4-hexenoyl-CoA. 3-Hydroxy-5-methylhex-4-enoyl-CoA + NAD+ <=> 5-Methyl-3-oxo-4-hexenoyl-CoA + NADH + H+ (R08094, EC 1.1.1.35). Catalysed by 3-hydroxyacyl-CoA dehydrogenase / enoyl-CoA hydratase / 3-hydroxybutyryl-CoA epimerase: VSH64_28870.
* 5-Methyl-3-oxo-4-hexenoyl-CoA <=> 3-Methylcrotonyl-CoA. 5-Methyl-3-oxo-4-hexenoyl-CoA + CoA <=> 3-Methylcrotonyl-CoA + Acetyl-CoA (R08095, EC 2.3.1.16). Catalysed by acetyl-CoA acyltransferase: VSH64_02505.
* 2-Chloromaleylacetate <=> 2-Maleylacetate. 2-Chloromaleylacetate + NADH <=> 2-Maleylacetate + NAD+ + Cl- (R05355, EC 1.3.1.32). Catalysed by maleylacetate reductase: VSH64_45320, VSH64_45325, VSH64_45500.
* O-Phospho-L-serine <=> 3-Phosphonooxypyruvate. O-Phospho-L-serine + 2-Oxoglutarate <=> 3-Phosphonooxypyruvate + L-Glutamate (R04173, EC 2.6.1.52). Catalysed by phosphoserine aminotransferase: serC (VSH64_32260).
* 2,3,4,5-Tetrahydrodipicolinate <=> (2S,4S)-4-Hydroxy-2,3,4,5-tetrahydrodipicolinate. 2,3,4,5-Tetrahydrodipicolinate + NAD+ + H2O <=> (2S,4S)-4-Hydroxy-2,3,4,5-tetrahydrodipicolinate + NADH + H+ (R04198, EC 1.17.1.8). Catalysed by 4-hydroxy-tetrahydrodipicolinate reductase: dapB (VSH64_20455).
* 2,3,4,5-Tetrahydrodipicolinate <=> (2S,4S)-4-Hydroxy-2,3,4,5-tetrahydrodipicolinate. 2,3,4,5-Tetrahydrodipicolinate + NADP+ + H2O <=> (2S,4S)-4-Hydroxy-2,3,4,5-tetrahydrodipicolinate + NADPH + H+ (R04199, EC 1.17.1.8). Catalysed by 4-hydroxy-tetrahydrodipicolinate reductase: dapB.
* Protoanemonin <=> cis-Acetylacrylate. Protoanemonin + H2O <=> cis-Acetylacrylate (R05510, EC 3.1.1.45). Catalysed by carboxymethylenebutenolidase: VSH64_13750, VSH64_38630.
* 2-Bromomaleylacetate <=> 2-Maleylacetate. 2-Bromomaleylacetate + NADH + H+ <=> 2-Maleylacetate + NAD+ + Bromide (R07781, EC 1.3.1.32). Catalysed by maleylacetate reductase: VSH64_45320, VSH64_45325, VSH64_45500.
* 2,3,4,5-Tetrahydrodipicolinate <=> N-Succinyl-2-L-amino-6-oxoheptanedioate. Succinyl-CoA + 2,3,4,5-Tetrahydrodipicolinate + H2O <=> CoA + N-Succinyl-2-L-amino-6-oxoheptanedioate (R04365, EC 2.3.1.117). Catalysed by 2,3,4,5-tetrahydropyridine-2,6-dicarboxylate N-succinyltransferase: dapD (VSH64_42735).
* 4-Carboxy-4-hydroxy-2-oxoadipate <=> (1E,3E)-4-Hydroxybuta-1,3-diene-1,2,4-tricarboxylate. 4-Carboxy-4-hydroxy-2-oxoadipate <=> (1E)-4-Oxobut-1-ene-1,2,4-tricarboxylate + H2O (R04478, EC 4.2.1.83). Catalysed by 4-oxalmesaconate hydratase: VSH64_16405.
* cis-4-Carboxymethylenebut-2-en-4-olide <=> 2-Maleylacetate. cis-4-Carboxymethylenebut-2-en-4-olide + H2O <=> 2-Maleylacetate (R03893, EC 3.1.1.45). Catalysed by carboxymethylenebutenolidase: VSH64_13750, VSH64_38630.
* 3-Sulfocatechol <=> 2-Hydroxymuconate. 3-Sulfocatechol + Oxygen + H2O <=> 2-Hydroxymuconate + Sulfite (R07795, EC 1.13.11.2). Catalysed by catechol 2,3-dioxygenase: VSH64_25890.
* Ethanol <=> Acetaldehyde. Ethanol + 2 Ferricytochrome c <=> 2 Ferrocytochrome c + Acetaldehyde + 2 H+ (R05198, EC 1.1.2.8). Catalysed by alcohol dehydrogenase (cytochrome c): VSH64_15835, VSH64_21060.
* 2-Chloroethanol <=> Chloroacetaldehyde. 2-Chloroethanol + 2 Ferricytochrome c <=> Chloroacetaldehyde + 2 Ferrocytochrome c + 2 H+ (R05285, EC 1.1.2.8). Catalysed by alcohol dehydrogenase (cytochrome c): VSH64_15835, VSH64_21060.
* Chloroacetaldehyde <=> Chloroacetic acid. Chloroacetaldehyde + NAD+ + H2O <=> Chloroacetic acid + NADH + H+ (R05286, EC 1.2.1.3). Catalysed by aldehyde dehydrogenase (NAD+): VSH64_10590, VSH64_17150, VSH64_41945.
* trans-3-Chloro-2-propene-1-ol <=> trans-3-Chloroallyl aldehyde. trans-3-Chloro-2-propene-1-ol + NAD+ <=> trans-3-Chloroallyl aldehyde + NADH + H+ (R05233, EC 1.1.1.1). Catalysed by alcohol dehydrogenase: VSH64_30900.
* trans-3-Chloroallyl aldehyde <=> trans-3-Chloroacrylic acid. trans-3-Chloroallyl aldehyde + H2O <=> trans-3-Chloroacrylic acid + 2 H+ (R05237, EC 1.2.1.3). Catalysed by aldehyde dehydrogenase (NAD+): VSH64_10590, VSH64_17150, VSH64_41945.
* cis-3-Chloro-2-propene-1-ol <=> cis-3-Chloroallyl aldehyde. cis-3-Chloro-2-propene-1-ol + NAD+ <=> cis-3-Chloroallyl aldehyde + NADH + H+ (R05234, EC 1.1.1.1). Catalysed by alcohol dehydrogenase: VSH64_30900.
* cis-3-Chloroallyl aldehyde <=> cis-3-Chloroacrylic acid. cis-3-Chloroallyl aldehyde + H2O <=> cis-3-Chloroacrylic acid + 2 H+ (R05238, EC 1.2.1.3). Catalysed by aldehyde dehydrogenase (NAD+): VSH64_10590, VSH64_17150, VSH64_41945.
* 4-Hydroxyphthalate <=> 3-Hydroxybenzoate. 4-Hydroxyphthalate <=> 3-Hydroxybenzoate + CO2 (R05375, EC 4.1.1.55). Catalysed by 4,5-dihydroxyphthalate decarboxylase: VSH64_16320, VSH64_16400.
* 2-Aminophenol <=> 2-Aminomuconate semialdehyde. 2-Aminophenol + Oxygen <=> 2-Aminomuconate semialdehyde (R05405, EC 1.13.11.74). Catalysed by 2-aminophenol/2-amino-5-chlorophenol 1,6-dioxygenase subunit beta: VSH64_19025.
* Fluorene <=> Fluoren-9-ol. Fluorene + Oxygen + NADH + H+ <=> Fluoren-9-ol + NAD+ + H2O (R05422, EC 1.14.12.-). Catalysed by dibenzofuran dioxygenase subunit alpha: VSH64_25920.
* Fluoren-9-one <=> 1-Hydro-1,1a-dihydroxy-9-fluorenone. Fluoren-9-one + Oxygen + H+ + NADH <=> 1-Hydro-1,1a-dihydroxy-9-fluorenone + NAD+ (R07799, EC 1.14.12.-). Catalysed by dibenzofuran dioxygenase subunit alpha: VSH64_25920.
* 3-Vinylcatechol <=> 2-Hydroxy-6-oxoocta-2,4,7-trienoate. 3-Vinylcatechol + Oxygen <=> 2-Hydroxy-6-oxoocta-2,4,7-trienoate (R05404, EC 1.13.11.2). Catalysed by catechol 2,3-dioxygenase: VSH64_25890.
* Benzoylacetyl-CoA <=> Benzoyl-CoA. Benzoylacetyl-CoA + CoA <=> Benzoyl-CoA + Acetyl-CoA (R05506, EC 2.3.1.16). Catalysed by acetyl-CoA acyltransferase: VSH64_02505.
* Phenylpropanoate <=> cis-3-(Carboxy-ethyl)-3,5-cyclo-hexadiene-1,2-diol. Phenylpropanoate + Oxygen + NADH + H+ <=> cis-3-(Carboxy-ethyl)-3,5-cyclo-hexadiene-1,2-diol + NAD+ (R06782, EC 1.14.12.19). Catalysed by 3-phenylpropionate/trans-cinnamate dioxygenase ferredoxin reductase component: VSH64_30510.
* Dibenzofuran <=> 2,2',3-Trihydroxybiphenyl. Dibenzofuran + Oxygen + NADH + H+ <=> 2,2',3-Trihydroxybiphenyl + NAD+ (R05434, EC 1.14.12.-). Catalysed by dibenzofuran dioxygenase subunit alpha: VSH64_25920.
* Dibenzo-p-dioxin <=> 2,2',3-Trihydroxydiphenylether. Dibenzo-p-dioxin + Oxygen + NADH + H+ <=> 2,2',3-Trihydroxydiphenylether + NAD+ (R05439, EC 1.14.12.-). Catalysed by dibenzofuran dioxygenase subunit alpha: VSH64_25920.
* 4-Chlorocatechol <=> 3-Chloro-cis,cis-muconate. 4-Chlorocatechol + Oxygen <=> 3-Chloro-cis,cis-muconate (R04258, EC 1.13.11.1). Catalysed by catechol 1,2-dioxygenase: catA.
* 4-Chlorocatechol <=> 5-Chloro-2-hydroxymuconic semialdehyde. 4-Chlorocatechol + Oxygen <=> 5-Chloro-2-hydroxymuconic semialdehyde (R05406, EC 1.13.11.2). Catalysed by catechol 2,3-dioxygenase: VSH64_25890.
* cis-2-Chloro-4-carboxymethylenebut-2-en-1,4-olide <=> 2-Chloromaleylacetate. cis-2-Chloro-4-carboxymethylenebut-2-en-1,4-olide + H2O <=> 2-Chloromaleylacetate (R05511, EC 3.1.1.45). Catalysed by carboxymethylenebutenolidase: VSH64_13750, VSH64_38630.
* trans-4-Carboxymethylenebut-2-en-4-olide <=> 2-Maleylacetate. trans-4-Carboxymethylenebut-2-en-4-olide + H2O <=> 2-Maleylacetate (R06838, EC 3.1.1.45). Catalysed by carboxymethylenebutenolidase: VSH64_13750, VSH64_38630.
* Phenanthrene <=> (+)-cis-3,4-Dihydrophenanthrene-3,4-diol. Phenanthrene + NADH + H+ + Oxygen <=> (+)-cis-3,4-Dihydrophenanthrene-3,4-diol + NAD+ (R05843, EC 1.13.11.-). Catalysed by PAH dioxygenase large subunit: VSH64_15745; PAH dioxygenase small subunit: VSH64_07410.
* Phenanthrene-3,4-diol <=> 2-Hydroxy-2H-benzo[h]chromene-2-carboxylate. Phenanthrene-3,4-diol + Oxygen <=> 2-Hydroxy-2H-benzo[h]chromene-2-carboxylate (R05650, EC 1.13.11.-). Catalysed by extradiol dioxygenase: VSH64_09280.
* (3Z)-4-(2-Carboxyphenyl)-2-oxobut-3-enoate <=> 2-Carboxybenzaldehyde. (3Z)-4-(2-Carboxyphenyl)-2-oxobut-3-enoate + H2O <=> 2-Carboxybenzaldehyde + Pyruvate (R07713, EC 4.1.2.34). Catalysed by 4-(2-carboxyphenyl)-2-oxobut-3-enoate aldolase: VSH64_07420.
* 2-Carboxybenzaldehyde <=> Phthalate. 2-Carboxybenzaldehyde + NAD+ + H2O <=> Phthalate + NADH + H+ (R05643, EC 1.2.1.78). Catalysed by 2-formylbenzoate dehydrogenase: VSH64_09850, VSH64_10970, VSH64_15770.
* Limonene-1,2-epoxide <=> Limonene-1,2-diol. Limonene-1,2-epoxide + H2O <=> Limonene-1,2-diol (R05784, EC 3.3.2.8). Catalysed by limonene-1,2-epoxide hydrolase: VSH64_34520.
* 2,5-Dichloro-carboxymethylenebut-2-en-4-olide <=> 2,5-Dichloro-4-oxohex-2-enedioate. 2,5-Dichloro-carboxymethylenebut-2-en-4-olide + H2O <=> 2,5-Dichloro-4-oxohex-2-enedioate (R06835, EC 3.1.1.45). Catalysed by carboxymethylenebutenolidase: VSH64_13750, VSH64_38630.
* 2,5-Dichloro-4-oxohex-2-enedioate <=> 2-Chloro-3-oxoadipate. 2,5-Dichloro-4-oxohex-2-enedioate + 2 NADH + 2 H+ <=> 2-Chloro-3-oxoadipate + Hydrochloric acid + 2 NAD+ (R06848, EC 1.3.1.32). Catalysed by maleylacetate reductase: VSH64_45320, VSH64_45325, VSH64_45500.
* 1-Hydroxymethylnaphthalene <=> 1-Naphthaldehyde. 1-Hydroxymethylnaphthalene + NAD+ <=> 1-Naphthaldehyde + NADH + H+ (R06917, EC 1.1.1.1). Catalysed by alcohol dehydrogenase: VSH64_30900.
* (2-Naphthyl)methanol <=> 2-Naphthaldehyde. (2-Naphthyl)methanol + NAD+ <=> 2-Naphthaldehyde + NADH + H+ (R06927, EC 1.1.1.1). Catalysed by alcohol dehydrogenase: VSH64_30900.
* Phenylacetonitrile <=> 2-Phenylacetamide. Phenylacetonitrile + H2O <=> 2-Phenylacetamide (R07854, EC 4.2.1.84). Catalysed by nitrile hydratase subunit alpha: nthA; nitrile hydratase subunit beta: nthB.
* Phenylacetonitrile <=> Phenylacetic acid. Phenylacetonitrile + 2 H2O <=> Phenylacetic acid + Ammonia (R07855, EC 3.5.5.1). Catalysed by nitrilase: VSH64_38710.
* Bromoxynil <=> 3,5-Dibromo-4-hydroxybenzamide. Bromoxynil + H2O <=> 3,5-Dibromo-4-hydroxybenzamide (R07780, EC 4.2.1.84). Catalysed by nitrile hydratase subunit alpha: nthA; nitrile hydratase subunit beta: nthB.
* Benzonitrile <=> Benzoate. Benzonitrile + 2 H2O <=> Benzoate + Ammonia (R05591, EC 3.5.5.1). Catalysed by nitrilase: VSH64_38710.
* Benzonitrile <=> Benzamide. Benzonitrile + H2O <=> Benzamide (R05596, EC 4.2.1.84). Catalysed by nitrile hydratase subunit alpha: nthA; nitrile hydratase subunit beta: nthB.
* 3-Fluorocatechol <=> 2-Fluoro-cis,cis-muconate. 3-Fluorocatechol + Oxygen <=> 2-Fluoro-cis,cis-muconate (R08114, EC 1.13.11.1). Catalysed by catechol 1,2-dioxygenase: catA.
* 5-Fluoromuconolactone <=> 2-Maleylacetate. 5-Fluoromuconolactone + H2O <=> 2-Maleylacetate + Hydrofluoric acid (R08120, EC 3.1.1.45). Catalysed by carboxymethylenebutenolidase: VSH64_13750, VSH64_38630.
* 4-Fluorocatechol <=> 3-Fluoro-cis,cis-muconate. 4-Fluorocatechol + Oxygen <=> 3-Fluoro-cis,cis-muconate (R08115, EC 1.13.11.1). Catalysed by catechol 1,2-dioxygenase: catA.
* 4-Fluoromuconolactone <=> 2-Maleylacetate. 4-Fluoromuconolactone + H2O <=> 2-Maleylacetate + Hydrofluoric acid (R08121, EC 3.1.1.45). Catalysed by carboxymethylenebutenolidase: VSH64_13750, VSH64_38630.
* L-Fuconate <=> 2-Dehydro-3-deoxy-L-fuconate. L-Fuconate <=> 2-Dehydro-3-deoxy-L-fuconate + H2O (R03688, EC 4.2.1.68). Catalysed by L-fuconate dehydratase: VSH64_47105.
* Tetrachlorocatechol <=> Tetrachloro-cis,cis-muconate. Tetrachlorocatechol + Oxygen <=> Tetrachloro-cis,cis-muconate (R09134, EC 1.13.11.1). Catalysed by catechol 1,2-dioxygenase: catA.
* 2,3,5-Trichlorodienelactone <=> 2,3,5-Trichloromaleylacetate. 2,3,5-Trichlorodienelactone + H2O <=> 2,3,5-Trichloromaleylacetate (R09136, EC 3.1.1.45). Catalysed by carboxymethylenebutenolidase: VSH64_13750, VSH64_38630.
* 2,3,5-Trichloromaleylacetate <=> 2,4-Dichloro-3-oxoadipate. 2,3,5-Trichloromaleylacetate + 2 NADH + 2 H+ <=> 2,4-Dichloro-3-oxoadipate + 2 NAD+ + Hydrochloric acid (R09137, EC 1.3.1.32). Catalysed by maleylacetate reductase: VSH64_45320, VSH64_45325, VSH64_45500.
* 2,3,5-Trichloromaleylacetate <=> 2,4-Dichloro-3-oxoadipate. 2,3,5-Trichloromaleylacetate + 2 NADPH + 2 H+ <=> 2,4-Dichloro-3-oxoadipate + 2 NADP+ + Hydrochloric acid (R09138, EC 1.3.1.32). Catalysed by maleylacetate reductase: VSH64_45320, VSH64_45325, VSH64_45500.
* 3-Chloro-2-methyldienelactone <=> 3-Chloro-2-methylmaleylacetate. 3-Chloro-2-methyldienelactone + H2O <=> 3-Chloro-2-methylmaleylacetate (R09220, EC 3.1.1.45). Catalysed by carboxymethylenebutenolidase: VSH64_13750, VSH64_38630.
* 2-Chloro-5-methyl-cis-dienelactone <=> 2-Chloro-5-methylmaleylacetate. 2-Chloro-5-methyl-cis-dienelactone + H2O <=> 2-Chloro-5-methylmaleylacetate (R09222, EC 3.1.1.45). Catalysed by carboxymethylenebutenolidase: VSH64_13750, VSH64_38630.
* 2-Chloro-5-methylmaleylacetate <=> 5-Methylmaleylacetate. 2-Chloro-5-methylmaleylacetate + NADH + H+ <=> 5-Methylmaleylacetate + NAD+ + Hydrochloric acid (R09223, EC 1.3.1.32). Catalysed by maleylacetate reductase: VSH64_45320, VSH64_45325, VSH64_45500.
* 5-Methylmaleylacetate <=> 2-Methyl-3-oxoadipate. 5-Methylmaleylacetate + NADH + H+ <=> 2-Methyl-3-oxoadipate + NAD+ (R09224, EC 1.3.1.32). Catalysed by maleylacetate reductase: VSH64_45320, VSH64_45325, VSH64_45500.
* 3-O-Methylgallate <=> 2-Pyrone-4,6-dicarboxylate. 3-O-Methylgallate + Oxygen <=> 2-Pyrone-4,6-dicarboxylate + Methanol (R04280, EC 1.13.11.8). Catalysed by protocatechuate 4,5-dioxygenase, alpha chain: VSH64_22995; protocatechuate 4,5-dioxygenase, beta chain: VSH64_23000.
* 3-O-Methylgallate <=> Gallate. 3-O-Methylgallate + Tetrahydrofolate <=> Gallate + 5-Methyltetrahydrofolate (R09271, EC 2.1.1.341). Catalysed by vanillate/3-O-methylgallate O-demethylase: VSH64_22985, VSH64_45245.
* Gallate <=> (1E)-4-Oxobut-1-ene-1,2,4-tricarboxylate. Gallate + Oxygen <=> (1E)-4-Oxobut-1-ene-1,2,4-tricarboxylate (R09565, EC 1.13.11.8). Catalysed by protocatechuate 4,5-dioxygenase, alpha chain: VSH64_22995; protocatechuate 4,5-dioxygenase, beta chain: VSH64_23000.
* 3-O-Methylgallate <=> 4-Carboxy-2-hydroxy-6-methoxy-6-oxohexa-2,4-dienoate. 3-O-Methylgallate + Oxygen <=> 4-Carboxy-2-hydroxy-6-methoxy-6-oxohexa-2,4-dienoate (R09272, EC 1.13.11.8). Catalysed by protocatechuate 4,5-dioxygenase, alpha chain: VSH64_22995; protocatechuate 4,5-dioxygenase, beta chain: VSH64_23000.
* (4S)-Limonene-1,2-epoxide <=> (1R,2R,4S)-Limonene-1,2-diol. (4S)-Limonene-1,2-epoxide + H2O <=> (1R,2R,4S)-Limonene-1,2-diol (R09387, EC 3.3.2.8). Catalysed by limonene-1,2-epoxide hydrolase: VSH64_34520.
* Methanesulfonic acid <=> Sulfite. Methanesulfonic acid + NADH + H+ + Oxygen <=> Formaldehyde + NAD+ + Sulfite + H2O (R09513, EC 1.14.13.111). Catalysed by toluene monooxygenase system ferredoxin subunit: VSH64_15620.
* 1D-chiro-Inositol <=> 1-Keto-D-chiro-inositol. 1D-chiro-Inositol + NAD+ <=> 1-Keto-D-chiro-inositol + NADH + H+ (R09951, EC 1.1.1.369). Catalysed by myo-inositol 2-dehydrogenase / D-chiro-inositol 1-dehydrogenase: VSH64_47370.
* 2,5-Furandicarboxylate <=> 2-Furoate. 2,5-Furandicarboxylate <=> 2-Furoate + CO2 (R10213). Catalysed by 2,5-furandicarboxylate decarboxylase 1: VSH64_07615.
* 3,24-Dioxocholest-4-en-26-oyl-CoA <=> 3-Oxochol-4-en-24-oyl-CoA. 3,24-Dioxocholest-4-en-26-oyl-CoA + CoA <=> 3-Oxochol-4-en-24-oyl-CoA + Propanoyl-CoA (R13467, EC 2.3.1.16). Catalysed by acetyl-CoA acyltransferase: VSH64_02505.
* 3,22-Dioxochol-4-en-24-oyl-CoA <=> 3-Oxopregnene-20-carboxyl-CoA. 3,22-Dioxochol-4-en-24-oyl-CoA + CoA <=> 3-Oxopregnene-20-carboxyl-CoA + Acetyl-CoA (R13471, EC 2.3.1.16). Catalysed by acetyl-CoA acyltransferase: VSH64_02505.
* (2E)-3-[(3aS,4S,5R,7aS)-5-Hydroxy-7a-methyl-1-oxooctahydro-1H-inden-4-yl]prop-2-enoyl-CoA <=> 3-[(3aS,4S,5R,7aS)-5-Hydroxy-7a-methyl-1-oxooctahydro-1H-inden-4-yl]-3-hydroxypropanoyl-CoA. (2E)-3-[(3aS,4S,5R,7aS)-5-Hydroxy-7a-methyl-1-oxooctahydro-1H-inden-4-yl]prop-2-enoyl-CoA + H2O <=> 3-[(3aS,4S,5R,7aS)-5-Hydroxy-7a-methyl-1-oxooctahydro-1H-inden-4-yl]-3-hydroxypropanoyl-CoA (R13477, EC 4.2.1.-). Catalysed by enoyl-CoA hydratase: VSH64_03910.
* 3-[(3aS,4S,5R,7aS)-5-Hydroxy-7a-methyl-1-oxooctahydro-1H-inden-4-yl]-3-oxopropanoyl-CoA <=> (3aS,4S,5R,7aS)-5-Hydroxy-7a-methyl-1-oxooctahydro-1H-indene-4-carboxyl-CoA + Acetyl-CoA. 3-[(3aS,4S,5R,7aS)-5-Hydroxy-7a-methyl-1-oxooctahydro-1H-inden-4-yl]-3-oxopropanoyl-CoA + CoA <=> (3aS,4S,5R,7aS)-5-Hydroxy-7a-methyl-1-oxooctahydro-1H-indene-4-carboxyl-CoA + Acetyl-CoA (R13479, EC 2.3.1.16). Catalysed by acetyl-CoA acyltransferase: VSH64_02505.
* 9-Carboxy-6-methyl-3,7-dioxononanoyl-CoA <=> 7-Carboxy-4-methyl-5-oxoheptanoyl-CoA. 9-Carboxy-6-methyl-3,7-dioxononanoyl-CoA + CoA <=> 7-Carboxy-4-methyl-5-oxoheptanoyl-CoA + Acetyl-CoA (R13483, EC 2.3.1.16). Catalysed by acetyl-CoA acyltransferase: VSH64_02505.
* 4-Nitrobenzoate <=> 4-Hydroxylaminobenzoate. 4-Nitrobenzoate + 2 NADPH + 2 H+ <=> 4-Hydroxylaminobenzoate + 2 NADP+ + H2O (R13557, EC 1.7.1.-). Catalysed by 4-nitrobenzoate reductase: VSH64_21175.
* Guanidine <=> Carboxyguanidine. ATP + Guanidine + HCO3- <=> ADP + Orthophosphate + Carboxyguanidine (R13626, EC 6.3.4.26). Catalysed by urea/guanidine carboxylase: uca (VSH64_02515).
* Carboxyguanidine <=> Urea-1-carboxylate. Carboxyguanidine + H2O <=> Urea-1-carboxylate + Ammonia (R13628, EC 3.5.1.140). Catalysed by carboxyguanidine deiminase: VSH64_02525.

## Other genes on the map
* VSH64_01520: CaiB/BaiF CoA-transferase family protein [K01796; EC 5.1.99.4]
* VSH64_09025: isocitrate lyase/phosphoenolpyruvate mutase family protein [K03417; EC 4.1.3.30]

The pathway described above: Microbial metabolism in diverse environments - Amycolatopsis rhabdoformis
KEGG pathway arhd01120

## Modules complete in this genome
* Ectoine biosynthesis, aspartate => ectoine (M00033)
* Formaldehyde assimilation, ribulose monophosphate pathway (M00345)
* Pentose phosphate pathway, oxidative phase, glucose-6P => ribulose-5P (M00006)
* Pentose phosphate pathway, non-oxidative phase, fructose-6P => ribose-5P (M00007)
* Entner-Doudoroff pathway, glucose-6P => glyceraldehyde-3P + pyruvate (M00008)
* Toluene degradation, toluene => benzoate (M00538)

## Related pathways
* Glycolysis / Gluconeogenesis; Citrate cycle (TCA cycle); Pentose phosphate pathway; Fructose and mannose metabolism; Ascorbate and aldarate metabolism; Purine metabolism; Glycine, serine and threonine metabolism; Lysine biosynthesis; Lysine degradation; Tyrosine metabolism; Phenylalanine metabolism; Chlorocyclohexane and chlorobenzene degradation; Benzoate degradation; Fluorobenzoate degradation; Furfural degradation; Phosphonate and phosphinate metabolism; Inositol phosphate metabolism; Pyruvate metabolism; Dioxin degradation; Xylene degradation; Toluene degradation; Polycyclic aromatic hydrocarbon degradation; Chloroalkane and chloroalkene degradation; Naphthalene degradation; Aminobenzoate degradation; Glyoxylate and dicarboxylate metabolism; Nitrotoluene degradation; Ethylbenzene degradation; Styrene degradation; Methane metabolism; Carbon fixation by Calvin cycle; Other carbon fixation pathways; Vitamin B6 metabolism; Nicotinate and nicotinamide metabolism; Atrazine degradation; Limonene degradation; Pinene, camphor and geraniol degradation; Nitrogen metabolism; Sulfur metabolism; Caprolactam degradation; Steroid degradation
